Cardiolipin Biosynthesis CL(i-15:0/16:0/i-21:0/i-21:0) (SMP0236131)

Organism: Homo sapiens
Category: Metabolite Pathway / Metabolic

Reactions among these elements:
1. Dihydroxyacetone phosphate + NADH => Glycerol 3-phosphate + NAD; catalysed by Glycerol-3-phosphate dehydrogenase [NAD(+)], cytoplasmic (GPD1)
2. Isopentadecanoyl-CoA + Glycerol 3-phosphate => Coenzyme A + LysoPA(i-15:0/0:0); catalysed by Glycerol-3-phosphate acyltransferase

Proteins:
Glycerol-3-phosphate dehydrogenase [NAD(+)], cytoplasmic (GPD1, P21695); 1-Acyl-sn-glycerol-3-phosphate acyltransferase epsilon (AGPAT5, Q9NUQ2); Phosphatidate cytidylyltransferase 2 (CDS2, O95674); CDP-diacylglycerol--glycerol-3-phosphate 3-phosphatidyltransferase, mitochondrial (PGS1, Q32NB8); Phosphatidylglycerophosphatase and protein-tyrosine phosphatase 1 (PTPMT1, Q8WUK0); Cardiolipin synthase (CRLS1, Q9UJA2); Glycerol-3-phosphate acyltransferase

Genes in the diagram:
GPAM

Metabolites:
CDP-DG(i-21:0/i-21:0); Coenzyme A; Cytidine monophosphate; Cytidine triphosphate; Dihydroxyacetone phosphate; Glycerol 3-phosphate; Hydrogen Ion; Isopentadecanoyl-CoA; LysoPA(i-15:0/0:0); NAD; NADH; PA(i-15:0/16:0); PG(16:0/16:0); Phosphate; Pyrophosphate; Water

Description:
Cardiolipin (CL) is an important component of the inner mitochondrial membrane where it constitutes about 20% of the total lipid composition. It is essential for the optimal function of numerous enzymes that are involved in mitochondrial energy metabolism (Wikipedia). Cardiolipin biosynthesis occurs mainly in the mitochondria, but there also exists an alternative synthesis route for CDP-diacylglycerol that takes place in the endoplasmic reticulum. This second route may supplement this pathway. All membrane-localized enzymes are coloured dark green in the image. First, dihydroxyacetone phosphate (or glycerone phosphate) from glycolysis is used by the cytosolic enzyme glycerol-3-phosphate dehydrogenase [NAD(+)] to synthesize sn-glycerol 3-phosphate. Second, the mitochondrial outer membrane enzyme glycerol-3-phosphate acyltransferase esterifies an acyl-group to the sn-1 position of sn-glycerol 3-phosphate to form 1-acyl-sn-glycerol 3-phosphate (lysophosphatidic acid or LPA). Third, the enzyme 1-acyl-sn-glycerol-3-phosphate acyltransferase converts LPA into phosphatidic acid (PA or 1,2-diacyl-sn-glycerol 3-phosphate) by esterifying an acyl-group to the sn-2 position of the glycerol backbone. PA is then transferred to the inner mitochondrial membrane to continue cardiolipin synthesis. Fourth, magnesium-dependent phosphatidate cytidylyltransferase catalyzes the conversion of PA into CDP-diacylglycerol. Fifth, CDP-diacylglycerol--glycerol-3-phosphate 3-phosphatidyltransferase synthesizes phosphatidylglycerophosphate (PGP). Sixth, phosphatidylglycerophosphatase and protein-tyrosine phosphatase dephosphorylates PGP to form phosphatidylglycerol (PG). Last, cardiolipin synthase catalyzes the synthesis of cardiolipin by transferring a phosphatidyl group from a second CDP-diacylglycerol to PG. It requires a divalent metal cation cofactor.

References:
PMID 16678169, PMID 21173190, PMID 22409430, PMID 16460752, PMID 24549054, PMID 7772607, PMID 14702039, PMID 17974005